Cardiolipin Biosynthesis CL(14:0/14:1(9Z)/14:1(11Z)/20:1(13Z)) (PW008476)

Organism: Saccharomyces cerevisiae S288C
Source: YMDB

Reactions of these enzymes among the pathway's metabolites
1. PA(14:0/14:1(9Z)) + Hydrogen Ion + Cytidine triphosphate => Pyrophosphate + CDP-DG(14:0/14:1(9Z)); enzyme: Phosphatidate cytidylyltransferase (CDS1), Phosphatidate cytidylyltransferase, mitochondrial (TAM41)
2. CDP-DG(14:0/14:1(9Z)) + Glycerol 3-phosphate => PGP(16:0/16:0) + Hydrogen Ion + Cytidine monophosphate; enzyme: CDP-diacylglycerol--glycerol-3-phosphate 3-phosphatidyltransferase (PGS1)
3. PGP(16:0/16:0) + water => phosphate + PG(16:0/16:0); enzyme: Phosphatidylglycerophosphatase GEP4, mitochondrial (GEP4)
4. PG(16:0/16:0) + CDP-DG(14:1(11Z)/20:1(13Z)) => Cytidine monophosphate + Hydrogen Ion + CL(14:0/14:1(9Z)/14:1(11Z)/20:1(13Z)); enzyme: Cardiolipin synthase (CRD1)
5. CL(14:0/14:1(9Z)/14:1(11Z)/20:1(13Z)) => 1-MLCL(0:0/16:0/16:0/16:0); enzyme: Cld1p (N1P9W4)
6. 2-MLCL(16:0/16:0/16:0/0:0) => CL(14:0/14:1(9Z)/14:1(11Z)/20:1(13Z)); enzyme: Taz1p (N1NWI7)

Proteins
Probable 1-acyl-sn-glycerol-3-phosphate acyltransferase (SLC1, YDL052C, P33333); Glycerol-3-phosphate O-acyltransferase 1 (GPT1, YBL011W, P32784); Glycerol-3-phosphate O-acyltransferase 2 (GPT2, YKR067W, P36148); Lysophospholipid acyltransferase (ALE1, YOR175C, Q08548); CDP-diacylglycerol--glycerol-3-phosphate 3-phosphatidyltransferase (PGS1, YCL004W, P25578); Phosphatidate cytidylyltransferase (CDS1, YBR029C, P38221); Cardiolipin synthase (CRD1, YDL142C, Q07560); Lipase 5 (TGL5, YOR081C, Q12043); Lipase 4 (TGL4, YKR089C, P36165); Phosphatidylglycerophosphatase GEP4, mitochondrial (GEP4, YHR100C, P38812); Taz1p (N1NWI7); Cld1p (N1P9W4); Mitochondrial distribution and morphology protein 35 (MDM35, YKL053C-A, O60200); Mitochondrial distribution and morphology protein 10 (MDM10, YAL010C, P18409); Maintenance of mitochondrial morphology protein 1 (MMM1, YLL006W, P41800); Mitochondrial distribution and morphology protein 34 (MDM34, YGL219C, P53083); Phosphatidate cytidylyltransferase, mitochondrial (TAM41, YGR046W, P53230); Protein UPS1, mitochondrial (UPS1, YLR193C, Q05776); Lysophosphatidic acid:oleoyl-CoA acyltransferase 1 (LOA1, YPR139C, Q06508); Mitochondrial distribution and morphology protein 12 (MDM12, YOL009C, Q92328)

Metabolites
Coenzyme A; Glycerol 3-phosphate; Pyrophosphate; LPA(16:0/0:0); Cytidine triphosphate; Palmityl-CoA; Dihydroxyacetone phosphate; Cytidine monophosphate; NADPH; NADP; hexadec-2-enoyl-CoA; palmitoyl-CoA; hydron; water; phosphate; PA(16:0/16:1(9Z)); CL(14:0/14:1(9Z)/14:1(11Z)/20:1(13Z)); 1-MLCL(0:0/16:0/16:0/16:0); 2-MLCL(16:0/16:0/16:0/0:0); CDP-DG(14:0/14:1(9Z)); CDP-DG(14:1(11Z)/20:1(13Z)); PA(14:0/14:1(9Z)); PGP(16:0/16:0); PG(16:0/16:0); Glycerone phosphate